Drug metabolism in Homo sapiens (part 2 of 4)
Subsystem of blankName (saracardoso/Metabolic_Models), a genome-scale metabolic model of Homo sapiens. It holds 572 reactions and 55 genes.

reaction | equation | compartment | EC | gene rule | PMID
5OHFVSGLUitr | 5-hydroxy-fluvastatin-glucuronide [cytosol] → 5-hydroxy-fluvastatin-glucuronide [endoplasmic reticulum] | several | - | - | - Closed in the default model.
6CSMVitr | 6'-beta-carboxy-simvastatin-lactone form [cytosol] → 6'-beta-carboxy-simvastatin-lactone form [endoplasmic reticulum] | several | - | - | - Closed in the default model.
6HMSMVitr | 6'-beta-hydroxy-methyl-simvastatin-lactone form [cytosol] → 6'-beta-hydroxy-methyl-simvastatin-lactone form [endoplasmic reticulum] | several | - | - | - Closed in the default model.
6OHFVSitr | 6-hydroxy-fluvastatin [cytosol] → 6-hydroxy-fluvastatin [endoplasmic reticulum] | several | - | - | - Closed in the default model.
6OHFVSGLUitr | 6-hydroxy-fluvastatin-glucuronide [cytosol] → 6-hydroxy-fluvastatin-glucuronide [endoplasmic reticulum] | several | - | - | - Closed in the default model.
AM1ACCSitr | AM1Ac (cyclosporine) [cytosol] → AM1Ac (cyclosporine) [endoplasmic reticulum] | several | - | - | - Closed in the default model.
AM1CGLCitr | AM1c-glucuronide (cyclosporine) [cytosol] → AM1c-glucuronide (cyclosporine) [endoplasmic reticulum] | several | - | - | - Closed in the default model.
CARIBUPGLU_Sitr | S-carboxy ibuprofen glucuronide [cytosol] → S-carboxy ibuprofen glucuronide [endoplasmic reticulum] | several | - | - | - Closed in the default model.
CRVSM31itr | cerivastatin-M31 [cytosol] → cerivastatin-M31 [endoplasmic reticulum] | several | - | - | - Closed in the default model.
DEOXFVSitx | deoxy-fluvastatin-dinor [cytosol] → deoxy-fluvastatin-dinor [peroxisome] | several | - | - | - Closed in the default model.
DESFVSitr | N-desisopropyl-fluvastatin [cytosol] → N-desisopropyl-fluvastatin [endoplasmic reticulum] | several | - | - | - Closed in the default model.
EPOXTACitr | 31-O-Desmethyl,19-Hydroxy,37, 39-Epoxy-tacrolimus [cytosol] → 31-O-Desmethyl,19-Hydroxy,37, 39-Epoxy-tacrolimus [endoplasmic reticulum] | several | - | - | - Closed in the default model.
FVSTETitr | des-isopropyl-dihydro-fluvastatin-tetranor [cytosol] → des-isopropyl-dihydro-fluvastatin-tetranor [endoplasmic reticulum] | several | - | - | - Closed in the default model.
glucuronidation of des-isopropyl-dihydro-fluvastatin-tetranor | UDP-glucuronate + des-isopropyl-dihydro-fluvastatin-tetranor → H+ + UDP + des-isopropyl-dihydro-fluvastatin-tetranor-glucuronide | endoplasmic reticulum | - | - | 8104114 Closed in the default model.
FVSTETGLUitr | des-isopropyl-dihydro-fluvastatin-tetranor-glucuronide [cytosol] → des-isopropyl-dihydro-fluvastatin-tetranor-glucuronide [endoplasmic reticulum] | several | - | - | - Closed in the default model.
GLC3MEACPitr | glucuronide-conjugate of 3-methoxy-acetaminophen [cytosol] → glucuronide-conjugate of 3-methoxy-acetaminophen [endoplasmic reticulum] | several | - | - | - Closed in the default model.
GTACMPitr | glucuronide-thiomethyl-acetaminophen conjugate [cytosol] → glucuronide-thiomethyl-acetaminophen conjugate [endoplasmic reticulum] | several | - | - | - Closed in the default model.
LSTN1GLUCitr | Losartan-N1-glucuronide [cytosol] → Losartan-N1-glucuronide [endoplasmic reticulum] | several | - | - | - Closed in the default model.
LSTNM1itr | Losartan-M1 [cytosol] → Losartan-M1 [endoplasmic reticulum] | several | - | - | - Closed in the default model.
LSTNM2itr | Losartan-M2 [cytosol] → Losartan-M2 [endoplasmic reticulum] | several | - | - | - Closed in the default model.
LSTNM4itr | Losartan-M4 (glucuronide derivative) [cytosol] → Losartan-M4 (glucuronide derivative) [endoplasmic reticulum] | several | - | - | - Closed in the default model.
LSTNM5itr | Losartan-M5 [cytosol] → Losartan-M5 [endoplasmic reticulum] | several | - | - | - Closed in the default model.
NDERSVitr | N-desmethyl-rosuvastatin [cytosol] → N-desmethyl-rosuvastatin [endoplasmic reticulum] | several | - | - | - Closed in the default model.
PTVSTM3itr | pitavastatin-M3 [cytosol] → pitavastatin-M3 [endoplasmic reticulum] | several | - | - | - Closed in the default model.
RSVLACitr | rosuvastatin-5S-lactone [cytosol] → rosuvastatin-5S-lactone [endoplasmic reticulum] | several | - | - | - Closed in the default model.
TMDM3itr | Torasemide-M3 [cytosol] → Torasemide-M3 [endoplasmic reticulum] | several | - | - | - Closed in the default model.
TMDM5itr | Torasemide-M5 [cytosol] → Torasemide-M5 [endoplasmic reticulum] | several | - | - | - Closed in the default model.
TSACMGLUCitr | thiomethyl-sulphoxide-acetaminophen-glucuronide [cytosol] → thiomethyl-sulphoxide-acetaminophen-glucuronide [endoplasmic reticulum] | several | - | - | - Closed in the default model.
H2O2itr | H2O2 [endoplasmic reticulum] → H2O2 [cytosol] | several | - | - | - Closed in the default model.
UDPRIBc | H2O + NAD+ + UDP-glucuronate → CO2 + NADH + udp-ribose | cytosol | - | - | - Closed in the default model.
PAPSitr | PAPS [endoplasmic reticulum] → PAPS [cytosol] | several | - | - | - Closed in the default model.
sulphation of acetaminophen in hepatocytes | PAPS + acetaminophen/paracetamol → H+ + PAP + sulphate-conjugate-acetaminophen | cytosol | 2.8.2.1 | SULT1A1 | 2088871, 11535246, 9194521, 11215692 Closed in the default model.
efflux of acetaminophen-sulphate into hepatic vein | ATP [cytosol] + H2O [cytosol] + sulphate-conjugate-acetaminophen [cytosol] → ADP [cytosol] + H+ [cytosol] + Pi [cytosol] + sulphate-conjugate-acetaminophen [extracellular] | several | - | ABCC3 or ABCC4 | 17640958 Closed in the default model.
conjugation of cyclosporine with sulphate for excretion in hepatocytes | PAPS + cyclosporine → H+ + PAP + cyclosporine-sulphate | cytosol | - | - | 8361996 Closed in the default model.
efflux of cyclosporine-sulphate into bile | ATP [cytosol] + H2O [cytosol] + cyclosporine-sulphate [cytosol] → ADP [cytosol] + H+ [cytosol] + Pi [cytosol] + cyclosporine-sulphate [extracellular] | several | - | - | 8361996, 8595701, 3276417, 1788988 Closed in the default model.
efflux of cyclosporine-sulphate into hepatic vein | cyclosporine-sulphate [cytosol] → cyclosporine-sulphate [extracellular] | several | - | - | 8361996, 8595701, 3276417, 1788988 Closed in the default model.
sulphation of thiomethyl-acetaminophen conjugate in hepatocytes | PAPS + thiomethyl-conjugate-acetaminophen → H+ + PAP + sulphate-conjugate of thiomethyl-acetaminophen | cytosol | - | - | 1026559 Closed in the default model.
efflux of sulphate-thiomethyl-acetaminophen conjugate into hepatic vein | ATP [cytosol] + H2O [cytosol] + sulphate-conjugate of thiomethyl-acetaminophen [cytosol] → ADP [cytosol] + H+ [cytosol] + Pi [cytosol] + sulphate-conjugate of thiomethyl-acetaminophen [extracellular] | several | - | - | 1026559, 11215692 Closed in the default model.
sulphation of thiomethyl-sulphoxide-conjugate of acetaminophen in hepatocytes | PAPS + thiomethyl-sulphoxide-conjugate-acetaminophen → H+ + PAP + thiomethyl-sulphoxide-acetaminophen-sulphate | cytosol | - | - | 1026559 Closed in the default model.
efflux of thiomethyl-sulphoxide-acetaminophen-sulphate into hepatic vein | ATP [cytosol] + H2O [cytosol] + thiomethyl-sulphoxide-acetaminophen-sulphate [cytosol] → ADP [cytosol] + H+ [cytosol] + Pi [cytosol] + thiomethyl-sulphoxide-acetaminophen-sulphate [extracellular] | several | - | - | 1026559, 11215692 Closed in the default model.
oxidation of tacrolimus in hepatocytes | H+ + NADPH + O2 + Tacrolimus → H2O + NADP+ + 12-HT or M-VI, 12-hydroxy tacrolimus | endoplasmic reticulum | 1.14.13.-, 1.14.14.1 | CYP3A5 or CYP3A4 | 16501005, 12190331, 7536652, 1382896, 17965516 Closed in the default model.
12HTACRitr | 12-HT or M-VI, 12-hydroxy tacrolimus [endoplasmic reticulum] → 12-HT or M-VI, 12-hydroxy tacrolimus [cytosol] | several | - | - | - Closed in the default model.
efflux of 12-hydroxy tacrolimus into intestinal lumen by ABC transporter | ATP [cytosol] + H2O [cytosol] + 12-HT or M-VI, 12-hydroxy tacrolimus [cytosol] → ADP [cytosol] + H+ [cytosol] + Pi [cytosol] + 12-HT or M-VI, 12-hydroxy tacrolimus [extracellular] | several | - | - | 12190331 Closed in the default model.
exit of 12-hydroxy tacrolimus into portal blood | 12-HT or M-VI, 12-hydroxy tacrolimus [cytosol] → 12-HT or M-VI, 12-hydroxy tacrolimus [extracellular] | several | - | - | 12676880, 8732283, 12676880 Closed in the default model.
demethylation of 13-O-desmethyl-tacrolimus to 13,31-O-Didesmethyl-tacrolimus in hepatocytes | H+ + SAH + 13-O-desmethyl tacrolimus, 13-DMT or M-I → SAM + 13,31-O-Didesmethyl-tacrolimus | endoplasmic reticulum | - | - | 12190331, 7536652, 17965516 Closed in the default model.
13HTACRitr | 13,31-O-Didesmethyl-tacrolimus [endoplasmic reticulum] → 13,31-O-Didesmethyl-tacrolimus [cytosol] | several | - | - | - Closed in the default model.
efflux of 13,31-O-Didesmethyl-tacrolimus into bile | ATP [cytosol] + H2O [cytosol] + 13,31-O-Didesmethyl-tacrolimus [cytosol] → ADP [cytosol] + H+ [cytosol] + Pi [cytosol] + 13,31-O-Didesmethyl-tacrolimus [extracellular] | several | - | - | 10348790, 17965516, 12190331, 7534100 Closed in the default model.
exit of 13,31-O-Didesmethyl-tacrolimus into hepatic vein | 13,31-O-Didesmethyl-tacrolimus [cytosol] → 13,31-O-Didesmethyl-tacrolimus [extracellular] | several | - | - | 10348790, 17965516, 12190331, 7534100 Closed in the default model.
demethylation of 31-O-desmethyl-tacrolimus to 13,31-O-Didesmethyl-tacrolimus in hepatocytes | H+ + SAH + 31-DMT or M-II, 31-O-desmethyl tacrolimus → SAM + 13,31-O-Didesmethyl-tacrolimus | endoplasmic reticulum | - | - | 12190331, 7536652, 17965516 Closed in the default model.
demthylation of tacrolimus to 13-O-desmethyl tacrolimus in hepatocytes | H+ + SAH + Tacrolimus → SAM + 13-O-desmethyl tacrolimus, 13-DMT or M-I | endoplasmic reticulum | - | - | 16501005, 12190331, 7536652, 1382896 Closed in the default model.
demthylation of 13-O-desmethyl tacrolimus to 13,15-O-didesmethyl tacrolimus in hepatocytes | H+ + SAH + 13-O-desmethyl tacrolimus, 13-DMT or M-I → SAM + 13,15-O-didesmethyl tacrolimus | endoplasmic reticulum | - | - | 16501005, 12190331, 7536652, 1382896 Closed in the default model.
1513TACRitr | 13,15-O-didesmethyl tacrolimus [endoplasmic reticulum] → 13,15-O-didesmethyl tacrolimus [cytosol] | several | - | - | - Closed in the default model.
efflux of 13,15-O-didesmethyl tacrolimus into intestinal lumen by ABC transporter | ATP [cytosol] + H2O [cytosol] + 13,15-O-didesmethyl tacrolimus [cytosol] → ADP [cytosol] + H+ [cytosol] + Pi [cytosol] + 13,15-O-didesmethyl tacrolimus [extracellular] | several | - | - | 12190331 Closed in the default model.
exit of 13,15-O-didesmethyl tacrolimus into portal blood | 13,15-O-didesmethyl tacrolimus [cytosol] → 13,15-O-didesmethyl tacrolimus [extracellular] | several | - | - | 12676880, 8732283, 12676880 Closed in the default model.
13DMTitr | 13-O-desmethyl tacrolimus, 13-DMT or M-I [endoplasmic reticulum] → 13-O-desmethyl tacrolimus, 13-DMT or M-I [cytosol] | several | - | - | - Closed in the default model.
efflux of 13-O-desmethyl tacrolimus into intestinal lumen by ABC transporter | ATP [cytosol] + H2O [cytosol] + 13-O-desmethyl tacrolimus, 13-DMT or M-I [cytosol] → ADP [cytosol] + H+ [cytosol] + Pi [cytosol] + 13-O-desmethyl tacrolimus, 13-DMT or M-I [extracellular] | several | - | - | 12190331 Closed in the default model.
exit of 13-O-desmethyl tacrolimus into portal blood | 13-O-desmethyl tacrolimus, 13-DMT or M-I [cytosol] → 13-O-desmethyl tacrolimus, 13-DMT or M-I [extracellular] | several | - | - | 12676880, 8732283, 12676880 Closed in the default model.
oxidation of 4-OH-midazolam to 1,4-Dihydroxy-midazolam in hepatocytes | H+ + NADPH + O2 + 4-OH-midazolam → H2O + NADP+ + 1,4-Dihydroxy-midazolam | endoplasmic reticulum | 1.14.13.-, 1.14.14.1 | CYP3A5 or CYP3A4 | 8689807, 3196361, 8185679, 18256203, 17635335 Closed in the default model.
14HMDZitr | 1,4-Dihydroxy-midazolam [endoplasmic reticulum] → 1,4-Dihydroxy-midazolam [cytosol] | several | - | - | - Closed in the default model.
efflux of 1,4-Dihydroxy-midazolam into hepatic vein | 1,4-Dihydroxy-midazolam [cytosol] → 1,4-Dihydroxy-midazolam [extracellular] | several | - | - | 18256203, 7199324 Closed in the default model.
oxidation of 1-OH-midazolam to 1,4-Dihydroxy-midazolam in hepatocytes | H+ + NADPH + O2 + 1'-OH-midazolam → H2O + NADP+ + 1,4-Dihydroxy-midazolam | endoplasmic reticulum | 1.14.13.-, 1.14.14.1 | CYP3A5 or CYP3A4 | 8689807, 3196361, 8185679, 18256203, 17635335 Closed in the default model.
demthylation of 15-O-desmethyl tacrolimus to 13,15-O-didesmethyl tacrolimus in hepatocytes | H+ + SAH + 15-DMT or M-III, 15-O-desmethyl tacrolimus → SAM + 13,15-O-didesmethyl tacrolimus | endoplasmic reticulum | - | - | 12190331, 7536652, 17965516 Closed in the default model.
demethylation of 15-O-desmethyl tacrolimus to 15, 31-O-Didesmethyl-tacrolimus in hepatocytes | H+ + SAH + 15-DMT or M-III, 15-O-desmethyl tacrolimus → SAM + 15,31-O-Didesmethyl-tacrolimus | endoplasmic reticulum | - | - | 12190331, 7536652, 17965516 Closed in the default model.
1531TACRitr | 15,31-O-Didesmethyl-tacrolimus [endoplasmic reticulum] → 15,31-O-Didesmethyl-tacrolimus [cytosol] | several | - | - | - Closed in the default model.
efflux of 15, 31-O-Didesmethyl-tacrolimus into bile | ATP [cytosol] + H2O [cytosol] + 15,31-O-Didesmethyl-tacrolimus [cytosol] → ADP [cytosol] + H+ [cytosol] + Pi [cytosol] + 15,31-O-Didesmethyl-tacrolimus [extracellular] | several | - | - | 10348790, 17965516, 12190331, 7534100 Closed in the default model.
exit of 15, 31-O-Didesmethyl-tacrolimus into hepatic vein | 15,31-O-Didesmethyl-tacrolimus [cytosol] → 15,31-O-Didesmethyl-tacrolimus [extracellular] | several | - | - | 10348790, 17965516, 12190331, 7534100 Closed in the default model.
demethylation of 31-O-desmethyl tacrolimus to 15, 31-O-Didesmethyl-tacrolimus in hepatocytes | H+ + SAH + 31-DMT or M-II, 31-O-desmethyl tacrolimus → SAM + 15,31-O-Didesmethyl-tacrolimus | endoplasmic reticulum | - | - | 12190331, 7536652, 17965516 Closed in the default model.
demethylation of tacrolimus to 15-O-desmethyl tacrolimus in hepatocytes | H+ + SAH + Tacrolimus → SAM + 15-DMT or M-III, 15-O-desmethyl tacrolimus | endoplasmic reticulum | - | - | 16501005, 12190331, 7536652, 1382896 Closed in the default model.
15DMTitr | 15-DMT or M-III, 15-O-desmethyl tacrolimus [endoplasmic reticulum] → 15-DMT or M-III, 15-O-desmethyl tacrolimus [cytosol] | several | - | - | - Closed in the default model.
efflux of 15-O-desmethyl tacrolimus into intestinal lumen by ABC transporter | ATP [cytosol] + H2O [cytosol] + 15-DMT or M-III, 15-O-desmethyl tacrolimus [cytosol] → ADP [cytosol] + H+ [cytosol] + Pi [cytosol] + 15-DMT or M-III, 15-O-desmethyl tacrolimus [extracellular] | several | - | - | 12190331 Closed in the default model.
exit of 15-O-desmethyl tacrolimus into portal blood | 15-DMT or M-III, 15-O-desmethyl tacrolimus [cytosol] → 15-DMT or M-III, 15-O-desmethyl tacrolimus [extracellular] | several | - | - | 12676880, 8732283, 12676880 Closed in the default model.
glucuronidation of 1-OH-midazolam in enterocytes | UDP-glucuronate + 1'-OH-midazolam → H+ + UDP + 1'-OH-midazolam-glucuronide | endoplasmic reticulum | - | UGT2B4 or UGT2B7 or UGT1A4 | 17998299 Closed in the default model.
1HMDGLUCitr | 1'-OH-midazolam-glucuronide [endoplasmic reticulum] → 1'-OH-midazolam-glucuronide [cytosol] | several | - | - | - Closed in the default model.
oxidation of midazolam to 1-OH-midazolam in hepatocytes | H+ + NADPH + O2 + Midazolam → H2O + NADP+ + 1'-OH-midazolam | endoplasmic reticulum | 1.14.13.-, 1.14.14.1 | CYP3A5 or CYP3A4 | 8689807, 3196361, 8185679, 18256203, 17635335 Closed in the default model.
1OHMDZitr | 1'-OH-midazolam [endoplasmic reticulum] → 1'-OH-midazolam [cytosol] | several | - | - | - Closed in the default model.
efflux of 1-OH-midazolam into portal blood | 1'-OH-midazolam [cytosol] → 1'-OH-midazolam [extracellular] | several | - | - | 17498391 Closed in the default model.
conversion of 2-hydroxy-atorvastatin-acid to its lactone form in hepatocytes | ATP + 2-hydroxy-atorvastatin-acid / ortho-hydroxy-atorvastatin acid → AMP + PPi + 2-hydroxy-atorvastatin-lactone / ortho-hydroxy-atorvastatin lactone | cytosol | - | - | 11038166, 14531725, 11950779 Closed in the default model.
conversion of 2-hydroxy-atorvastatin-lactone to its acid form in hepatocytes | H2O + 2-hydroxy-atorvastatin-lactone / ortho-hydroxy-atorvastatin lactone → H+ + 2-hydroxy-atorvastatin-acid / ortho-hydroxy-atorvastatin acid | cytosol | 3.1.1.2 | PON3 | 11038166, 14531725, 11950779 Closed in the default model.
efflux of 2-hydroxy-atorvastatin-acid into bile | ATP [cytosol] + H2O [cytosol] + 2-hydroxy-atorvastatin-acid / ortho-hydroxy-atorvastatin acid [cytosol] → ADP [cytosol] + H+ [cytosol] + Pi [cytosol] + 2-hydroxy-atorvastatin-acid / ortho-hydroxy-atorvastatin acid [extracellular] | several | - | ABCC2 or ABCB1 | 17470524, 16258024
efflux of 2-hydroxy-atorvastatin-acid into portal blood | 2-hydroxy-atorvastatin-acid / ortho-hydroxy-atorvastatin acid [cytosol] ⇌ 2-hydroxy-atorvastatin-acid / ortho-hydroxy-atorvastatin acid [extracellular] | several | - | - | 14531725, 9804052, 12036392, 18720283
uptake of 2-hydroxy-atorvastatin-acid into hepatocytes | HCO3- [cytosol] + 2-hydroxy-atorvastatin-acid / ortho-hydroxy-atorvastatin acid [extracellular] → HCO3- [extracellular] + 2-hydroxy-atorvastatin-acid / ortho-hydroxy-atorvastatin acid [cytosol] | several | - | SLCO1B1 or SLCO2B1 | - Closed in the default model.
2HATVACIDitr | 2-hydroxy-atorvastatin-acid / ortho-hydroxy-atorvastatin acid [endoplasmic reticulum] ⇌ 2-hydroxy-atorvastatin-acid / ortho-hydroxy-atorvastatin acid [cytosol] | several | - | - | -
efflux of 2-hydroxy-atorvastatin-lactone into bile | ATP [cytosol] + H2O [cytosol] + 2-hydroxy-atorvastatin-lactone / ortho-hydroxy-atorvastatin lactone [cytosol] → ADP [cytosol] + H+ [cytosol] + Pi [cytosol] + 2-hydroxy-atorvastatin-lactone / ortho-hydroxy-atorvastatin lactone [extracellular] | several | - | ABCC2 or ABCB1 | 17470524, 16258024
efflux of 2-hydroxy-atorvastatin-lactone into portal blood | 2-hydroxy-atorvastatin-lactone / ortho-hydroxy-atorvastatin lactone [cytosol] ⇌ 2-hydroxy-atorvastatin-lactone / ortho-hydroxy-atorvastatin lactone [extracellular] | several | - | - | 14531725, 9804052, 12036392, 18720283
uptake of 2-hydroxy-atorvastatin-lactone into hepatocytes | HCO3- [cytosol] + 2-hydroxy-atorvastatin-lactone / ortho-hydroxy-atorvastatin lactone [extracellular] → HCO3- [extracellular] + 2-hydroxy-atorvastatin-lactone / ortho-hydroxy-atorvastatin lactone [cytosol] | several | - | SLCO1B1 or SLCO2B1 | - Closed in the default model.
glucuronidation of 2-hydroxy-atorvastatin-acid in hepatocytes | UDP-glucuronate + 2-hydroxy-atorvastatin-acid / ortho-hydroxy-atorvastatin acid → UDP + 2-hydroxy-atorvastatin-acyl-glucuronide | endoplasmic reticulum | 2.4.1.17 | UGT1A3 or UGT1A4 | 17470524, 16258024
2HATVACIDGLUCitr | 2-hydroxy-atorvastatin-acyl-glucuronide [endoplasmic reticulum] ⇌ 2-hydroxy-atorvastatin-acyl-glucuronide [cytosol] | several | - | - | -
efflux of 2-hydroxy-atorvastatin-acyl-glucuronide into bile | ATP [cytosol] + H2O [cytosol] + 2-hydroxy-atorvastatin-acyl-glucuronide [cytosol] → ADP [cytosol] + H+ [cytosol] + Pi [cytosol] + 2-hydroxy-atorvastatin-acyl-glucuronide [extracellular] | several | - | ABCC2 or ABCB1 | 17470524, 16258024
oxidation of atorvastatin acid to 2-hydroxy-atorvastatin-acid in hepatocytes | H+ + NADPH + O2 + atorvastatin-acid → H2O + NADP+ + 2-hydroxy-atorvastatin-acid / ortho-hydroxy-atorvastatin acid | endoplasmic reticulum | 1.14.13.-, 1.14.14.1 | CYP3A5 or CYP2C8 or CYP3A4 | 14531725, 9804052, 12036392, 15998357, 16388406, 18720283 Closed in the default model.
glucuronidation of 2-hydroxy-atorvastatin-lactone in hepatocytes | UDP-glucuronate + 2-hydroxy-atorvastatin-lactone / ortho-hydroxy-atorvastatin lactone → H+ + UDP + 2-hydroxy-atorvastatin-lactone-glucuronide | endoplasmic reticulum | 2.4.1.17 | UGT1A3 or UGT1A4 | 17470524, 16258024
2HATVLACGLUCitr | 2-hydroxy-atorvastatin-lactone-glucuronide [endoplasmic reticulum] ⇌ 2-hydroxy-atorvastatin-lactone-glucuronide [cytosol] | several | - | - | -
efflux of 2-hydroxy-atorvastatin-lactone-glucuronide into bile | ATP [cytosol] + H2O [cytosol] + 2-hydroxy-atorvastatin-lactone-glucuronide [cytosol] → ADP [cytosol] + H+ [cytosol] + Pi [cytosol] + 2-hydroxy-atorvastatin-lactone-glucuronide [extracellular] | several | - | ABCC2 or ABCB1 | 17470524, 16258024
oxidation of atorvastatin lactone to 2-hydroxy-atorvastatin-lactone in hepatocytes | H+ + NADPH + O2 + atorvastatin-lactone → H2O + NADP+ + 2-hydroxy-atorvastatin-lactone / ortho-hydroxy-atorvastatin lactone | endoplasmic reticulum | 1.14.13.-, 1.14.14.1 | CYP3A5 or CYP3A4 | 14531725, 9804052, 12036392, 15998357, 16388406, 18720283
demethylation of tacrolimus to 31-O-desmethyl tacrolimus in hepatocytes | H+ + SAH + Tacrolimus → SAM + 31-DMT or M-II, 31-O-desmethyl tacrolimus | endoplasmic reticulum | - | - | 16501005, 12190331, 7536652, 1382896 Closed in the default model.
31DMTitr | 31-DMT or M-II, 31-O-desmethyl tacrolimus [endoplasmic reticulum] → 31-DMT or M-II, 31-O-desmethyl tacrolimus [cytosol] | several | - | - | - Closed in the default model.
efflux of 31-O-desmethyl tacrolimus into intestinal lumen by ABC transporter | ATP [cytosol] + H2O [cytosol] + 31-DMT or M-II, 31-O-desmethyl tacrolimus [cytosol] → ADP [cytosol] + H+ [cytosol] + Pi [cytosol] + 31-DMT or M-II, 31-O-desmethyl tacrolimus [extracellular] | several | - | - | 12190331 Closed in the default model.
exit of 31-O-desmethyl tacrolimus into portal blood | 31-DMT or M-II, 31-O-desmethyl tacrolimus [cytosol] → 31-DMT or M-II, 31-O-desmethyl tacrolimus [extracellular] | several | - | - | 12676880, 8732283, 12676880 Closed in the default model.
conversion of pravastatin to 3-alpha-5-beta-dihydroxy pravastatin in entercoytes | H+ + 2 NADPH + 2 O2 + pravastatin → 2 H2O + 2 NADP+ + 3'-alpha,5'beta-dihydroxy-pravastatin / 3'-alpha5'beta6'beta-trihydroxy pravastatin | endoplasmic reticulum | 1.14.13.- | CYP3A4 | 9929499, 1680649, 9804052, 11192473 Closed in the default model.
35DHPVSitr | 3'-alpha,5'beta-dihydroxy-pravastatin / 3'-alpha5'beta6'beta-trihydroxy pravastatin [endoplasmic reticulum] → 3'-alpha,5'beta-dihydroxy-pravastatin / 3'-alpha5'beta6'beta-trihydroxy pravastatin [cytosol] | several | - | - | - Closed in the default model.
3-alpha-5-beta-dihydroxy pravastatin exit into portal blood | 3'-alpha,5'beta-dihydroxy-pravastatin / 3'-alpha5'beta6'beta-trihydroxy pravastatin [cytosol] → 3'-alpha,5'beta-dihydroxy-pravastatin / 3'-alpha5'beta6'beta-trihydroxy pravastatin [extracellular] | several | - | - | 11192473 Closed in the default model.
uptake of 3-alpha-5-beta-dihydroxy pravastatin by hepatocytes | HCO3- [cytosol] + 3'-alpha,5'beta-dihydroxy-pravastatin / 3'-alpha5'beta6'beta-trihydroxy pravastatin [extracellular] → HCO3- [extracellular] + 3'-alpha,5'beta-dihydroxy-pravastatin / 3'-alpha5'beta6'beta-trihydroxy pravastatin [cytosol] | several | - | SLCO1B1 or SLCO2B1 | 17177112 Closed in the default model.
formation of 3,5-dihydrodoil simvastatin | H+ + NADPH + O2 + simvastatin lactone form → NADP+ + 3',5'-dihydrodiol-simvastatin-lactone form | endoplasmic reticulum | 1.14.13.-, 1.14.14.1 | CYP2D6 or CYP3A5 or CYP2C8 or CYP3A4 | 9321523 Closed in the default model.
35DSMVitr | 3',5'-dihydrodiol-simvastatin-lactone form [endoplasmic reticulum] → 3',5'-dihydrodiol-simvastatin-lactone form [cytosol] | several | - | - | - Closed in the default model.
efflux of 3,5-dihydrodiol-simvastatin-lactone form into bile | ATP [cytosol] + H2O [cytosol] + 3',5'-dihydrodiol-simvastatin-lactone form [cytosol] → ADP [cytosol] + H+ [cytosol] + Pi [cytosol] + 3',5'-dihydrodiol-simvastatin-lactone form [extracellular] | several | - | - | - Closed in the default model.
conversion of 3-hydroxy-lovastatin lactone to acid form | H2O + 3''-hydroxy-lovastatin lactone form → H+ + 3''-hydroxy-lovastatin acid form | cytosol | 3.1.1.2 | PON3 | 1929403 Closed in the default model.
release of 3-hydroxy-lovastatin acid form into bile | ATP [cytosol] + H2O [cytosol] + 3''-hydroxy-lovastatin acid form [cytosol] → ADP [cytosol] + H+ [cytosol] + Pi [cytosol] + 3''-hydroxy-lovastatin acid form [extracellular] | several | - | - | 1929403 Closed in the default model.
oxidation of pravastatin to 3-hydroxy pravastatin in hepatocytes | H+ + NADPH + O2 + pravastatin → H2O + NADP+ + 3'-S-hydroxy-pravastatin | endoplasmic reticulum | 1.14.13.-, 1.14.13.30 | CYP3A4 or CYP4F2 or CYP4F3 | 9929499, 1680649, 9804052, 11192473 Closed in the default model.
3HPVSitr | 3'-S-hydroxy-pravastatin [endoplasmic reticulum] → 3'-S-hydroxy-pravastatin [cytosol] | several | - | - | - Closed in the default model.
efflux of 3-S-hydroxy-pravastatin into bile | ATP [cytosol] + H2O [cytosol] + 3'-S-hydroxy-pravastatin [cytosol] → ADP [cytosol] + H+ [cytosol] + Pi [cytosol] + 3'-S-hydroxy-pravastatin [extracellular] | several | - | ABCC2 or ABCB11 or ABCG2 | 16714062, 17177112 Closed in the default model.
uptake of 3-hydroxy pravastatin by hepatocytes | HCO3- [cytosol] + 3'-S-hydroxy-pravastatin [extracellular] → HCO3- [extracellular] + 3'-S-hydroxy-pravastatin [cytosol] | several | - | SLCO1B1 or SLCO2B1 | 17177112 Closed in the default model.
3-hydroxy pravastatin exit into portal blood | 3'-S-hydroxy-pravastatin [cytosol] → 3'-S-hydroxy-pravastatin [extracellular] | several | - | - | 11192473 Closed in the default model.
3HPVSCOAhc | ATP + CoA + 3'-S-hydroxy-pravastatin → AMP + PPi + 3'-S-hydroxy-pravastatin-CoA | cytosol | - | - | - Closed in the default model.
conversion of 3-hydroxy simvastatin lactone to acid form | H2O + 3'-hydroxy-simvastatin-lactone form → H+ + 3'-hydroxy-simvastatin-acid form | cytosol | 3.1.1.2 | PON3 | 1976071, 9321523 Closed in the default model.
efflux of 3-hydroxy-simvastatin-acid form into bile | ATP [cytosol] + H2O [cytosol] + 3'-hydroxy-simvastatin-acid form [cytosol] → ADP [cytosol] + H+ [cytosol] + Pi [cytosol] + 3'-hydroxy-simvastatin-acid form [extracellular] | several | - | - | - Closed in the default model.
acid catalyzed rearrangement of 6-beta-hydroxy-simvastatin to 3-hydroxy simvastatin | 6'-beta-hydroxy simvastatin lactone → 3'-hydroxy-simvastatin-lactone form | endoplasmic reticulum | 1.14.13.-, 1.14.14.1 | CYP2D6 or CYP3A5 or CYP2C8 or CYP3A4 | 9321523, 9804052, 1976071, 1971563, 15998357, 9217719, 16388406 Closed in the default model.
3HSMVitr | 3'-hydroxy-simvastatin-lactone form [endoplasmic reticulum] → 3'-hydroxy-simvastatin-lactone form [cytosol] | several | - | - | - Closed in the default model.
isomerization of pravastatin to 3-alpha-iso-pravastatin in hepatocytes | pravastatin → 3-alpha-iso-pravastatin | cytosol | - | - | 9929499, 1680649, 11192473, 9804052 Closed in the default model.
oxidation of acetaminophen to 3-OH-acetaminophen in hepatocytes | H+ + NADPH + O2 + acetaminophen/paracetamol → H2O + NADP+ + 3-hydroxy-acetaminophen | endoplasmic reticulum | 1.14.13.- | CYP2E1 or CYP2A6 | 11095574 Closed in the default model.
excretion of 4-beta-OH-gliclazide into bile | ATP [cytosol] + H2O [cytosol] + 4-beta-OH-gliclazide [cytosol] → ADP [cytosol] + H+ [cytosol] + Pi [cytosol] + 4-beta-OH-gliclazide [extracellular] | several | - | - | 1794262 Closed in the default model.
oxidation of gliclazide to 4-beta-OH-gliclazide in hepatocytes | H+ + NADPH + O2 + Gliclazide → H2O + NADP+ + 4-beta-OH-gliclazide | endoplasmic reticulum | - | - | 18204476, 1794262, 17517049, 8825191, 3984386 Closed in the default model.
4BHGLZitr | 4-beta-OH-gliclazide [endoplasmic reticulum] → 4-beta-OH-gliclazide [cytosol] | several | - | - | - Closed in the default model.
excretion of 4-beta-OH-gliclazide into hepatic vein | 4-beta-OH-gliclazide [cytosol] → 4-beta-OH-gliclazide [extracellular] | several | - | - | 8825191 Closed in the default model.
oxidation of atorvastatin acid to 4-hydroxy-atorvastatin-acid in hepatocytes | H+ + NADPH + O2 + atorvastatin-acid → H2O + NADP+ + 4-hydroxy-atorvastatin-acid / para-hydroxy-atorvastatin acid | endoplasmic reticulum | 1.14.13.-, 1.14.14.1 | CYP3A5 or CYP2C8 or CYP3A4 | 14531725, 9804052, 12036392, 15998357, 16388406, 18720283 Closed in the default model.
4HATVACIDitr | 4-hydroxy-atorvastatin-acid / para-hydroxy-atorvastatin acid [endoplasmic reticulum] → 4-hydroxy-atorvastatin-acid / para-hydroxy-atorvastatin acid [cytosol] | several | - | - | - Closed in the default model.
efflux of 4-hydroxy-atorvastatin-acid into bile | ATP [cytosol] + H2O [cytosol] + 4-hydroxy-atorvastatin-acid / para-hydroxy-atorvastatin acid [cytosol] → ADP [cytosol] + H+ [cytosol] + Pi [cytosol] + 4-hydroxy-atorvastatin-acid / para-hydroxy-atorvastatin acid [extracellular] | several | - | ABCC2 or ABCB1 | 17470524, 16258024
efflux of 4-hydroxy-atorvastatin-acid into portal blood | 4-hydroxy-atorvastatin-acid / para-hydroxy-atorvastatin acid [cytosol] ⇌ 4-hydroxy-atorvastatin-acid / para-hydroxy-atorvastatin acid [extracellular] | several | - | - | 14531725, 9804052, 12036392, 18720283
uptake of 4-hydroxy-atorvastatin-acid into hepatocytes | HCO3- [cytosol] + 4-hydroxy-atorvastatin-acid / para-hydroxy-atorvastatin acid [extracellular] → HCO3- [extracellular] + 4-hydroxy-atorvastatin-acid / para-hydroxy-atorvastatin acid [cytosol] | several | - | SLCO1B1 or SLCO2B1 | - Closed in the default model.
conversion of 4-hydroxy-atorvastatin-lactone to its acid form in hepatocytes | ATP + 4-hydroxy-atorvastatin-acid / para-hydroxy-atorvastatin acid → AMP + PPi + 4-hydroxy-atorvastatin-lactone / para-hydroxy-atorvastatin lactone | cytosol | - | - | 11038166, 14531725, 11950779 Closed in the default model.
conversion of 4-hydroxy-atorvastatin-lactone to its acid form in hepatocytes | H2O + 4-hydroxy-atorvastatin-lactone / para-hydroxy-atorvastatin lactone → H+ + 4-hydroxy-atorvastatin-acid / para-hydroxy-atorvastatin acid | cytosol | 3.1.1.2 | PON3 | 11038166, 14531725, 11950779 Closed in the default model.
efflux of 4-hydroxy-atorvastatin-lactone into bile | ATP [cytosol] + H2O [cytosol] + 4-hydroxy-atorvastatin-lactone / para-hydroxy-atorvastatin lactone [cytosol] → ADP [cytosol] + H+ [cytosol] + Pi [cytosol] + 4-hydroxy-atorvastatin-lactone / para-hydroxy-atorvastatin lactone [extracellular] | several | - | ABCC2 or ABCB1 | 17470524, 16258024
efflux of 4-hydroxy-atorvastatin-lactone into portal blood | 4-hydroxy-atorvastatin-lactone / para-hydroxy-atorvastatin lactone [cytosol] ⇌ 4-hydroxy-atorvastatin-lactone / para-hydroxy-atorvastatin lactone [extracellular] | several | - | - | 14531725, 9804052, 12036392, 18720283
uptake of 4-hydroxy-atorvastatin-lactone into hepatocytes | HCO3- [cytosol] + 4-hydroxy-atorvastatin-lactone / para-hydroxy-atorvastatin lactone [extracellular] → HCO3- [extracellular] + 4-hydroxy-atorvastatin-lactone / para-hydroxy-atorvastatin lactone [cytosol] | several | - | SLCO1B1 or SLCO2B1 | - Closed in the default model.
oxidation of atorvastatin lactone to 4-hydroxy-atorvastatin-lactone in hepatocytes | H+ + NADPH + O2 + atorvastatin-lactone → H2O + NADP+ + 4-hydroxy-atorvastatin-lactone / para-hydroxy-atorvastatin lactone | endoplasmic reticulum | 1.14.13.-, 1.14.14.1 | CYP3A5 or CYP3A4 | 14531725, 9804052, 12036392, 15998357, 16388406, 18720283 Closed in the default model.
4HATVLACitr | 4-hydroxy-atorvastatin-lactone / para-hydroxy-atorvastatin lactone [endoplasmic reticulum] → 4-hydroxy-atorvastatin-lactone / para-hydroxy-atorvastatin lactone [cytosol] | several | - | - | - Closed in the default model.